One subsystem of AGORA2 Bacteroides vulgatus ERR2230079, a genome-scale metabolic model of Bacteroides vulgatus ERR2230079, version 2.01: 15 reactions and 12 genes.

- L-aspartate + H2O + O2 -> Hydrogen peroxide + Ammonium + Oxaloacetate in the cytosol. L-aspartate oxidase (EC 1.4.3.16), encoded by ERR2230079.contigs.RAST.CDS.4310. MetaNetX MNXR81763.
- L-aspartate + Fumarate -> H+ + Iminoaspartate + Succinate in the cytosol. L-aspartate oxidase (EC 1.4.3.16), no gene assigned.
- Dihydroxyacetone phosphate + Iminoaspartate -> 2 H2O + phosphate + quinolinate(2-) in the cytosol. quinolinate synthase (EC 4.1.99.-), encoded by ERR2230079.contigs.RAST.CDS.1005. MetaNetX MNXR84092.
- 2 H+ + 5-Phospho-alpha-D-ribose 1-diphosphate + quinolinate(2-) -> CO2 + Nicotinate D-ribonucleotide + Diphosphate in the cytosol. Nicotinate-Nucleotide Diphosphorylase (Carboxylating) (EC 2.4.2.19), encoded by ERR2230079.contigs.RAST.CDS.1789. Rhea 12736; KEGG R03348; MetaNetX MNXR101980.
- ATP + H+ + Nicotinate D-ribonucleotide -> Deamino-NAD+ + Diphosphate in the cytosol. Nicotinate-Nucleotide Adenylyltransferase (EC 2.7.7.1, 2.7.7.18), encoded by ERR2230079.contigs.RAST.CDS.2804. Rhea 22863; KEGG R03005; MetaNetX MNXR101978.
- ATP + Deamino-NAD+ + Ammonium -> AMP + H+ + NAD+ + Diphosphate in the cytosol. NAD synthase (nh3) (EC 6.3.1.5, 6.3.5.1), encoded by ERR2230079.contigs.RAST.CDS.1799. Rhea 21191; KEGG R00189; MetaNetX MNXR101897.
- ATP + Deamino-NAD+ + L-glutamine + H2O -> AMP + L-glutamate + H+ + NAD+ + Diphosphate in the cytosol. NAD Synthase (Glutamine-Hydrolysing) (EC 6.3.5.1), encoded by ERR2230079.contigs.RAST.CDS.1799. Rhea 24387; KEGG R00257; MetaNetX MNXR97678.
- 5,6-Dimethylbenzimidazole + Nicotinate D-ribonucleotide -> N1-(5-Phospho-alpha-D-ribosyl)-5,6-dimethylbenzimidazole + H+ + Nicotinate in the cytosol. Nicotinate-nucleotide dimethylbenzimidazole phosphoribosyltransferase (EC 2.4.2.21), encoded by ERR2230079.contigs.RAST.CDS.536. MetaNetX MNXR3837.
- H+ + Nicotinate + 5-Phospho-alpha-D-ribose 1-diphosphate -> Nicotinate D-ribonucleotide + Diphosphate in the cytosol. NAPRTase (EC 2.4.2.11), no gene assigned. MetaNetX MNXR101910.
- H2O + Nicotinate D-ribonucleotide -> Nicotinate D-ribonucleoside + phosphate in the cytosol. Nicotinate D-Ribonucleotide Phosphohydrolase (EC 3.1.3.-, 3.1.3.5), encoded by ERR2230079.contigs.RAST.CDS.1596 or ERR2230079.contigs.RAST.CDS.752 or ERR2230079.contigs.RAST.CDS.753. Rhea 30938; KEGG R03346; MetaNetX MNXR102027.
- H+ + Nicotinate + alpha-D-Ribose 1-phosphate <-> Nicotinate D-ribonucleoside + phosphate in the cytosol. nucleotide phosphatase (EC 2.4.2.1), encoded by ERR2230079.contigs.RAST.CDS.475 or ERR2230079.contigs.RAST.CDS.213. MetaNetX MNXR3856.
- L-aspartate + O2 -> Hydrogen peroxide + H+ + Iminoaspartate in the cytosol. L-aspartate oxidase (EC 1.4.3.16), encoded by ERR2230079.contigs.RAST.CDS.4310. MetaNetX MNXR81767.
- ATP + NAD+ -> ADP + H+ + NADP+ in the cytosol. NAD Kinase (EC 2.7.1.23), encoded by ERR2230079.contigs.RAST.CDS.2324. Rhea 18632; KEGG R00104; MetaNetX MNXR101882.
- dTTP + NAD+ -> dTDP + H+ + NADP+ in the cytosol. NAD kinase (dTTP) (EC 2.7.1.23), encoded by ERR2230079.contigs.RAST.CDS.2324. MetaNetX MNXR94325.
- phosphate + N-Ribosylnicotinamide <-> H+ + Nicotinamide + alpha-D-Ribose 1-phosphate in the cytosol. Purine-Nucleoside Phosphorylase (EC 2.4.2.-, 2.4.2.1), encoded by (ERR2230079.contigs.RAST.CDS.475 or ERR2230079.contigs.RAST.CDS.213) or ERR2230079.contigs.RAST.CDS.475. KEGG R02294; MetaNetX MNXR103048.

Genes: ERR2230079.contigs.RAST.CDS.4310, ERR2230079.contigs.RAST.CDS.2324, ERR2230079.contigs.RAST.CDS.1799, ERR2230079.contigs.RAST.CDS.2804, ERR2230079.contigs.RAST.CDS.536, ERR2230079.contigs.RAST.CDS.1789, ERR2230079.contigs.RAST.CDS.475, ERR2230079.contigs.RAST.CDS.213, ERR2230079.contigs.RAST.CDS.1596, ERR2230079.contigs.RAST.CDS.752, ERR2230079.contigs.RAST.CDS.753, ERR2230079.contigs.RAST.CDS.1005

Subsystem: NAD metabolism